One subsystem of iCN718 strain model 470.3347, a genome-scale metabolic model of Acinetobacter baumannii strain 470.3347: 19 reactions and 28 genes.

- L-Malate + NAD+ -> CO2 + NADH + Pyruvate in the cytosol. Malic enzyme (NAD) (EC 1.1.1.38, 1.1.1.39), encoded by ABAYE3731 or ABAYE1138.
- ATP C10H12N5O13P3 + H2O + Pyruvate -> AMP C10H12N5O7P + 2 H+ + Phosphoenolpyruvate + Phosphate in the cytosol. Phosphoenolpyruvate synthase (EC 2.7.9.2), encoded by ABAYE1391.
- CO2 + H2O + Phosphoenolpyruvate -> H+ + Oxaloacetate + Phosphate in the cytosol. Phosphoenolpyruvate carboxylase (EC 4.1.1.31), encoded by ABAYE0028.
- GTP C10H12N5O14P3 + Oxaloacetate <-> CO2 + GDP C10H12N5O11P2 + Phosphoenolpyruvate in the cytosol. Phosphoenolpyruvate carboxykinase (GTP) (EC 4.1.1.32), encoded by ABAYE0818.
- ITP C10H11N4O14P3 + Oxaloacetate <-> CO2 + IDP C10H11N4O11P2 + Phosphoenolpyruvate in the cytosol. ITPOXAL, no gene assigned.
- D-Lactate + NAD+ <-> H+ + NADH + Pyruvate in the cytosol. D-lactate dehydrogenase (EC 1.1.1.28), encoded by ABAYE3796.
- L-Lactate + NAD+ <-> H+ + NADH + Pyruvate in the cytosol. L-lactate dehydrogenase (EC 1.1.1.27), encoded by lldD.
- CO2 + Pyruvate <-> Enol-oxaloacetate in the cytosol. L24DC, encoded by ABAYE1027.
- L-Malate + NADP+ -> CO2 + NADPH + Pyruvate in the cytosol. Malic enzyme (NADP) (EC 1.1.1.40), encoded by ABAYE3731 or ABAYE1138.
- FAD + L-Malate -> FADH2 + Oxaloacetate in the cytosol. (S)-Malate:(acceptor) oxidoreductase (EC 1.1.5.4), encoded by ABAYE2869.
- Acetaldehyde + H2O + NADP+ <-> Acetate + 2 H+ + NADPH in the cytosol. Aldehyde dehydrogenase (acetaldehyde, NADP) (EC 1.2.1.-, 1.2.1.4, 1.2.1.5), encoded by ABAYE1028 or ABAYE1460 or ABAYE2333 or ABAYE2837.
- Acetate + ATP C10H12N5O13P3 <-> Acetyl phosphate + ADP C10H12N5O10P2 in the cytosol. Acetate kinase (EC 2.7.2.1, 2.7.2.15), encoded by ABAYE3282.
- Acetyl-CoA + Phosphate <-> Acetyl phosphate + CoA in the cytosol. Phosphotransacetylase (EC 2.3.1.8), encoded by ABAYE1138 or ABAYE3283.
- Acetate + ATP C10H12N5O13P3 <-> Acetyl-adenylate + Diphosphate in the cytosol. AADb, encoded by ABAYE0179 or ABAYE1413 or ABAYE3766.
- Acetyl-adenylate + CoA <-> Acetyl-CoA + AMP C10H12N5O7P in the cytosol. AADa, encoded by ABAYE0179 or ABAYE1413 or ABAYE3766.
- 2 Acetyl-CoA -> Acetoacetyl-CoA + CoA in the cytosol. Acetyl-CoA C-acetyltransferase (EC 2.3.1.9), encoded by ABAYE0629 or ABAYE0638 or ABAYE1916 or ABAYE2307.
- Hydroxy ethyl Thiamin diphosphate + Lipoamide C8H15NOS2 <-> S-Acetyldihydrolipoamide + Thiamine diphosphate in the cytosol. 2-alpha-Hydroxyethylthiamine diphosphate lipoamide, encoded by ABAYE0157 or (ABAYE1947 or ABAYE1948).
- Reduced glutathione + Methylglyoxal <-> (R)-S-Lactoylglutathione in the cytosol. Lactoylglutathione lyase (EC 4.4.1.5), encoded by ABAYE1052.
- H2O + (R)-S-Lactoylglutathione -> Reduced glutathione + H+ + D-Lactate in the cytosol. Hydroxyacylglutathione hydrolase (EC 3.1.2.6), encoded by ABAYE1362 or ABAYE1940.

Genes: ABAYE1391, ABAYE3796, ABAYE1138, ABAYE3283, ABAYE3282, ABAYE0028, ABAYE3731, ABAYE0629, ABAYE0638, ABAYE1916, ABAYE2307, ABAYE1052, ABAYE1362, ABAYE1940, lldD, ABAYE2869, ABAYE1028, ABAYE1460, ABAYE2333, ABAYE2837, ABAYE0818, ABAYE0179, ABAYE1413, ABAYE3766, ABAYE0157, ABAYE1947, ABAYE1948, ABAYE1027

Subsystem: Pyruvate metabolism